Glycolysis / Gluconeogenesis - Arthrobacter alpinus R3.8
KEGG pathway aaq00010
Organism: Arthrobacter alpinus R3.8 (Prokaryotes > Bacteria > Actinomycetota > Arthrobacter)
The steps and any description are KEGG's general ones. This genome's genes are matched to them by orthology.
Class: Metabolism > Carbohydrate metabolism

Glycolysis is the process of converting glucose into pyruvate and generating small amounts of ATP (energy) and NADH (reducing power). It is a central pathway that produces important precursor metabolites: six-carbon compounds of glucose-6P and fructose-6P and three-carbon compounds of glycerone-P, glyceraldehyde-3P, glycerate-3P, phosphoenolpyruvate, and pyruvate. Acetyl-CoA, another important precursor metabolite, is produced by oxidative decarboxylation of pyruvate. When the enzyme genes of this pathway are examined in completely sequenced genomes, the reaction steps of three-carbon compounds from glycerone-P to pyruvate form a conserved core module, which is found in almost all organisms and which sometimes contains operon structures in bacterial genomes. Gluconeogenesis is a synthesis pathway of glucose from noncarbohydrate precursors. It is essentially a reversal of glycolysis with minor variations of alternative paths.

Glycolysis (Embden-Meyerhof pathway), glucose => pyruvate (module M00001, complete in this genome):
1. alpha-D-Glucose => alpha-D-Glucose 6-phosphate. ATP + alpha-D-Glucose <=> ADP + alpha-D-Glucose 6-phosphate (R01786, EC 2.7.1.2). Catalysed by glucokinase: AOC05_03295, AOC05_00740, AOC05_18260. Alternatively: Polyphosphate + alpha-D-Glucose <=> Polyphosphate + alpha-D-Glucose 6-phosphate (R02189, EC 2.7.1.63). Catalysed by polyphosphate glucokinase: AOC05_04775, AOC05_00455.
2. alpha-D-Glucose 6-phosphate <=> D-Fructose 6-phosphate (R13199, EC 5.3.1.9). Catalysed by glucose-6-phosphate isomerase: AOC05_06610.
3. D-Fructose 6-phosphate => D-Fructose 1,6-bisphosphate. ATP + D-Fructose 6-phosphate <=> ADP + D-Fructose 1,6-bisphosphate (R00756, EC 2.7.1.11). Catalysed by 6-phosphofructokinase 2: AOC05_05820; ATP-dependent phosphofructokinase / diphosphate-dependent phosphofructokinase: AOC05_12945.
4. D-Fructose 1,6-bisphosphate <=> Glycerone phosphate + D-Glyceraldehyde 3-phosphate (R01068, EC 4.1.2.13). Catalysed by fructose-bisphosphate aldolase, class I: AOC05_08180; fructose-bisphosphate aldolase, class II: AOC05_03305, AOC05_16840.
5. Glycerone phosphate <=> D-Glyceraldehyde 3-phosphate. D-Glyceraldehyde 3-phosphate <=> Glycerone phosphate (R01015, EC 5.3.1.1). Catalysed by triosephosphate isomerase (TIM): AOC05_06585.
6. D-Glyceraldehyde 3-phosphate <=> 3-Phospho-D-glyceroyl phosphate. D-Glyceraldehyde 3-phosphate + Orthophosphate + NAD+ <=> 3-Phospho-D-glyceroyl phosphate + NADH + H+ (R01061, EC 1.2.1.12). Catalysed by glyceraldehyde 3-phosphate dehydrogenase (phosphorylating): AOC05_06575.
7. 3-Phospho-D-glyceroyl phosphate <=> 3-Phospho-D-glycerate. ATP + 3-Phospho-D-glycerate <=> ADP + 3-Phospho-D-glyceroyl phosphate (R01512, EC 2.7.2.3). Catalysed by phosphoglycerate kinase: pgk (AOC05_06580).
8. 3-Phospho-D-glycerate <=> 2-Phospho-D-glycerate. 2-Phospho-D-glycerate <=> 3-Phospho-D-glycerate (R01518, EC 5.4.2.11). Catalysed by 2,3-bisphosphoglycerate-dependent phosphoglycerate mutase: AOC05_00010.
9. 2-Phospho-D-glycerate <=> Phosphoenolpyruvate. 2-Phospho-D-glycerate <=> Phosphoenolpyruvate + H2O (R00658, EC 4.2.1.11). Catalysed by enolase 1/2/3: eno (AOC05_02365).
10. Phosphoenolpyruvate => Pyruvate. ATP + Pyruvate <=> ADP + Phosphoenolpyruvate (R00200, EC 2.7.1.40). Catalysed by pyruvate kinase: AOC05_05595.

Gluconeogenesis, oxaloacetate => fructose-6P (module M00003, complete in this genome):
1. Oxaloacetate => Phosphoenolpyruvate. GTP + Oxaloacetate <=> GDP + Phosphoenolpyruvate + CO2 (R00431, EC 4.1.1.32). Catalysed by phosphoenolpyruvate carboxykinase (GTP): AOC05_18305. Alternatively: ITP + Oxaloacetate <=> IDP + Phosphoenolpyruvate + CO2 (R00726, EC 4.1.1.32). Catalysed by phosphoenolpyruvate carboxykinase (GTP): AOC05_18305.
2. Phosphoenolpyruvate <=> 2-Phospho-D-glycerate. Reaction R00658 (eno), as in step 9 of module M00001.
3. 2-Phospho-D-glycerate <=> 3-Phospho-D-glycerate. Reaction R01518 (AOC05_00010), as in step 8 of module M00001.
4. 3-Phospho-D-glycerate <=> 3-Phospho-D-glyceroyl phosphate. Reaction R01512 (pgk), as in step 7 of module M00001.
5. 3-Phospho-D-glyceroyl phosphate <=> D-Glyceraldehyde 3-phosphate. Reaction R01061 (AOC05_06575), as in step 6 of module M00001.
6. D-Glyceraldehyde 3-phosphate <=> Glycerone phosphate. Reaction R01015 (AOC05_06585), as in step 5 of module M00001.
7. Glycerone phosphate + D-Glyceraldehyde 3-phosphate <=> D-Fructose 1,6-bisphosphate. Reaction R01068 (AOC05_08180, AOC05_03305, AOC05_16840), as in step 4 of module M00001.
8. D-Fructose 1,6-bisphosphate => D-Fructose 6-phosphate. D-Fructose 1,6-bisphosphate + H2O <=> D-Fructose 6-phosphate + Orthophosphate (R00762, EC 3.1.3.11). Catalysed by fructose-1,6-bisphosphatase II: AOC05_02555.

Pyruvate oxidation, pyruvate => acetyl-CoA (module M00307, complete in this genome):
1. Pyruvate + Thiamin diphosphate => 2-(alpha-Hydroxyethyl)thiamine diphosphate. Pyruvate + Thiamin diphosphate <=> 2-(alpha-Hydroxyethyl)thiamine diphosphate + CO2 (R00014, EC 1.2.4.1). Catalysed by pyruvate dehydrogenase E1 component subunit alpha: AOC05_05770; pyruvate dehydrogenase E1 component subunit beta: AOC05_05765; pyruvate dehydrogenase E1 component: AOC05_09175.
2. 2-(alpha-Hydroxyethyl)thiamine diphosphate + Enzyme N6-(lipoyl)lysine <=> [Dihydrolipoyllysine-residue acetyltransferase] S-acetyldihydrolipoyllysine + Thiamin diphosphate (R03270, EC 1.2.4.1). Catalysed by pyruvate dehydrogenase E1 component subunit alpha: AOC05_05770; pyruvate dehydrogenase E1 component subunit beta: AOC05_05765; pyruvate dehydrogenase E1 component: AOC05_09175.
3. [Dihydrolipoyllysine-residue acetyltransferase] S-acetyldihydrolipoyllysine <=> Acetyl-CoA + Enzyme N6-(dihydrolipoyl)lysine. Acetyl-CoA + Enzyme N6-(dihydrolipoyl)lysine <=> CoA + [Dihydrolipoyllysine-residue acetyltransferase] S-acetyldihydrolipoyllysine (R02569, EC 2.3.1.12). Catalysed by pyruvate dehydrogenase E2 component (dihydrolipoyllysine-residue acetyltransferase): AOC05_05760, AOC05_05160.
Alternative to steps 1-3: Pyruvate => Acetyl-CoA. Pyruvate + CoA + NAD+ <=> Acetyl-CoA + CO2 + NADH + H+ (R00209, EC 1.2.1.104). Catalysed by pyruvate dehydrogenase E1 component subunit alpha: AOC05_05770; pyruvate dehydrogenase E1 component subunit beta: AOC05_05765; pyruvate dehydrogenase E1 component: AOC05_09175; dihydrolipoyl dehydrogenase: AOC05_05165; pyruvate dehydrogenase E2 component (dihydrolipoyllysine-residue acetyltransferase): AOC05_05760, AOC05_05160.
4. Enzyme N6-(dihydrolipoyl)lysine <=> Enzyme N6-(lipoyl)lysine. Enzyme N6-(dihydrolipoyl)lysine + NAD+ <=> Enzyme N6-(lipoyl)lysine + NADH + H+ (R07618, EC 1.8.1.4). Catalysed by dihydrolipoyl dehydrogenase: AOC05_05165.

Further reactions:
alpha-D-Glucose <=> beta-D-Glucose (R01602, EC 5.1.3.3). Catalysed by aldose 1-epimerase: AOC05_02430.
beta-D-Glucose => beta-D-Glucose 6-phosphate. ATP + beta-D-Glucose <=> ADP + beta-D-Glucose 6-phosphate (R01600, EC 2.7.1.2). Catalysed by glucokinase: AOC05_03295, AOC05_00740, AOC05_18260.
beta-D-Glucose => beta-D-Glucose 6-phosphate. Polyphosphate + beta-D-Glucose <=> Polyphosphate + beta-D-Glucose 6-phosphate (R02187, EC 2.7.1.63). Catalysed by polyphosphate glucokinase: AOC05_04775, AOC05_00455.
alpha-D-Glucose 6-phosphate <=> beta-D-Glucose 6-phosphate (R02739, EC 5.3.1.9). Catalysed by glucose-6-phosphate isomerase: AOC05_06610.
alpha-D-Glucose 6-phosphate <=> beta-D-Fructose 6-phosphate (R02740, EC 5.3.1.9). Catalysed by glucose-6-phosphate isomerase: AOC05_06610.
D-Fructose 6-phosphate <=> D-Fructose 1,6-bisphosphate. Diphosphate + D-Fructose 6-phosphate <=> Orthophosphate + D-Fructose 1,6-bisphosphate (R00764, EC 2.7.1.90). Catalysed by ATP-dependent phosphofructokinase / diphosphate-dependent phosphofructokinase: AOC05_12945.
Pyruvate <=> Phosphoenolpyruvate. ATP + Pyruvate + H2O <=> AMP + Phosphoenolpyruvate + Orthophosphate (R00199, EC 2.7.9.2). Catalysed by pyruvate, water dikinase: AOC05_05900.
Acetyl-CoA => Acetate. ATP + Acetate + CoA <=> ADP + Acetyl-CoA + Orthophosphate (R00229, EC 6.2.1.13). Catalysed by acetate---CoA ligase (ADP-forming): AOC05_00885.
Acetate => Acetyl-CoA. ATP + Acetate + CoA <=> AMP + Diphosphate + Acetyl-CoA (R00235, EC 6.2.1.1). Catalysed by acetyl-CoA synthetase: AOC05_16765, AOC05_14115.
Acetaldehyde <=> Acetate. Acetaldehyde + NAD+ + H2O <=> Acetate + NADH + H+ (R00710, EC 1.2.1.3). Catalysed by aldehyde dehydrogenase (NAD+): AOC05_07845, AOC05_00390, AOC05_00435, AOC05_00910, AOC05_01330.
Acetaldehyde <=> Acetate. Acetaldehyde + NADP+ + H2O <=> Acetate + NADPH + H+ (R00711, EC 1.2.1.-). Catalysed by aldehyde dehydrogenase: AOC05_03050.
Ethanol <=> Acetaldehyde. Ethanol + NADP+ <=> Acetaldehyde + NADPH + H+ (R00746, EC 1.1.1.2). Catalysed by alcohol dehydrogenase (NADP+): AOC05_10315, AOC05_08770.
Ethanol <=> Acetaldehyde. Ethanol + NAD+ <=> Acetaldehyde + NADH + H+ (R00754, EC 1.1.1.1). Catalysed by alcohol dehydrogenase, propanol-preferring: AOC05_03045.
D-Glucose 1-phosphate <=> alpha-D-Glucose 6-phosphate (R00959, EC 5.4.2.2). Catalysed by phosphoglucomutase: AOC05_16180.
D-Glucose => alpha-D-Glucose 6-phosphate. Protein N(pi)-phospho-L-histidine + D-Glucose <=> Protein histidine + alpha-D-Glucose 6-phosphate (R02738, EC 2.7.1.199). Catalysed by sugar PTS system EIIA component: AOC05_12340; glucose PTS system EIICB or EIICBA component: AOC05_12345.
Salicin => Salicin 6-phosphate. Protein N(pi)-phospho-L-histidine + Salicin <=> Protein histidine + Salicin 6-phosphate (R04394, EC 2.7.1.-). Catalysed by sugar PTS system EIIA component: AOC05_12340.
Arbutin => Arbutin 6-phosphate. Protein N(pi)-phospho-L-histidine + Arbutin <=> Protein histidine + Arbutin 6-phosphate (R05132, EC 2.7.1.-). Catalysed by sugar PTS system EIIA component: AOC05_12340.

Modules complete in this genome:
Glycolysis, core module involving three-carbon compounds (M00002)
Gluconeogenesis, oxaloacetate => fructose-6P (M00003)
Glycolysis (Embden-Meyerhof pathway), glucose => pyruvate (M00001)
Pyruvate oxidation, pyruvate => acetyl-CoA (M00307)
